Cardiolipin Biosynthesis CL(16:0/22:6(4Z,7Z,10Z,13Z,16Z,19Z)/22:5(4Z,7Z,10Z,13Z,16Z)/16:0) (SMP0027472, PW028349)

Organism: Homo sapiens
Category: Metabolic

Description:
Cardiolipin (CL) is an important component of the inner mitochondrial membrane where it constitutes about 20% of the total lipid composition. It is essential for the optimal function of numerous enzymes that are involved in mitochondrial energy metabolism. (Wikipedia) Cardiolipin biosynthesis occurs mainly in the mitochondria, but there also exists an alternative synthesis route for CDP-diacylglycerol that takes place in the endoplasmic reticulum. This second route may supplement this pathway. All membrane-localized enzymes are coloured dark green in the image. First, dihydroxyacetone phosphate (or glycerone phosphate) from glycolysis is used by the cytosolic enzyme glycerol-3-phosphate dehydrogenase [NAD(+)] to synthesize sn-glycerol 3-phosphate. Second, the mitochondrial outer membrane enzyme glycerol-3-phosphate acyltransferase esterifies an acyl-group to the sn-1 position of sn-glycerol 3-phosphate to form 1-acyl-sn-glycerol 3-phosphate (lysophosphatidic acid or LPA). Third, the enzyme 1-acyl-sn-glycerol-3-phosphate acyltransferase converts LPA into phosphatidic acid (PA or 1,2-diacyl-sn-glycerol 3-phosphate) by esterifying an acyl-group to the sn-2 position of the glycerol backbone. PA is then transferred to the inner mitochondrial membrane to continue cardiolipin synthesis. Fourth, magnesium-dependent phosphatidate cytidylyltransferase catalyzes the conversion of PA into CDP-diacylglycerol. Fifth, CDP-diacylglycerol--glycerol-3-phosphate 3-phosphatidyltransferase synthesizes phosphatidylglycerophosphate (PGP). Sixth, phosphatidylglycerophosphatase and protein-tyrosine phosphatase dephosphorylates PGP to form phosphatidylglycerol (PG). Last, cardiolipin synthase catalyzes the synthesis of cardiolipin by transferring a phosphatidyl group from a second CDP-diacylglycerol to PG. It requires a divalent metal cation cofactor.

Proteins:
Phosphatidate cytidylyltransferase 2 (CDS2, O95674); Cardiolipin synthase (CRLS1, Q9UJA2); CDP-diacylglycerol--glycerol-3-phosphate 3-phosphatidyltransferase, mitochondrial (PGS1, Q32NB8); Glycerol-3-phosphate acyltransferase 1, mitochondrial (GPAM, Q9HCL2); Glycerol-3-phosphate dehydrogenase [NAD(+)], cytoplasmic (GPD1, P21695); Phosphatidylglycerophosphatase and protein-tyrosine phosphatase 1 (PTPMT1, Q8WUK0); 1-acyl-sn-glycerol-3-phosphate acyltransferase epsilon (AGPAT5, Q9NUQ2)

Metabolites:
CDP-DG(16:0/22:6(4Z,7Z,10Z,13Z,16Z,19Z)); CDP-DG(22:5(4Z,7Z,10Z,13Z,16Z)/16:0); CL(16:0/22:6(4Z,7Z,10Z,13Z,16Z,19Z)/22:5(4Z,7Z,10Z,13Z,16Z)/16:0); Coenzyme A; Cytidine monophosphate; Cytidine triphosphate; Dihydroxyacetone phosphate; Docosahexaenoyl-CoA; Glycerol 3-phosphate; Hydrogen Ion; LPA(16:0/0:0); NAD; NADH; PA(16:0/22:6(4Z,7Z,10Z,13Z,16Z,19Z)); PG(16:0/22:6(4Z,7Z,10Z,13Z,16Z,19Z)); PGP(16:0/22:6(4Z,7Z,10Z,13Z,16Z,19Z)); Palmityl-CoA; Phosphate; Pyrophosphate; Water

Reactions:
1. NADH + Dihydroxyacetone phosphate + Hydrogen Ion => NAD + Glycerol 3-phosphate; catalyst: Glycerol-3-phosphate dehydrogenase [NAD(+)], cytoplasmic (GPD1)
2. Palmityl-CoA + Glycerol 3-phosphate => Coenzyme A + LPA(16:0/0:0); catalyst: Glycerol-3-phosphate acyltransferase 1, mitochondrial (GPAM)
3. Docosahexaenoyl-CoA + LPA(16:0/0:0) => Coenzyme A + PA(16:0/22:6(4Z,7Z,10Z,13Z,16Z,19Z)); catalyst: 1-acyl-sn-glycerol-3-phosphate acyltransferase epsilon (AGPAT5)
4. Cytidine triphosphate + PA(16:0/22:6(4Z,7Z,10Z,13Z,16Z,19Z)) => CDP-DG(16:0/22:6(4Z,7Z,10Z,13Z,16Z,19Z)) + Pyrophosphate; catalyst: Phosphatidate cytidylyltransferase 2 (CDS2); EC 2.7.7.41
5. CDP-DG(16:0/22:6(4Z,7Z,10Z,13Z,16Z,19Z)) + Glycerol 3-phosphate => Cytidine monophosphate + PGP(16:0/22:6(4Z,7Z,10Z,13Z,16Z,19Z)); catalyst: CDP-diacylglycerol--glycerol-3-phosphate 3-phosphatidyltransferase, mitochondrial (PGS1); EC 2.7.8.5
6. Water + PGP(16:0/22:6(4Z,7Z,10Z,13Z,16Z,19Z)) => PG(16:0/22:6(4Z,7Z,10Z,13Z,16Z,19Z)) + Phosphate; catalyst: Phosphatidylglycerophosphatase and protein-tyrosine phosphatase 1 (PTPMT1)
7. PG(16:0/22:6(4Z,7Z,10Z,13Z,16Z,19Z)) + CDP-DG(22:5(4Z,7Z,10Z,13Z,16Z)/16:0) => Cytidine monophosphate + CL(16:0/22:6(4Z,7Z,10Z,13Z,16Z,19Z)/22:5(4Z,7Z,10Z,13Z,16Z)/16:0); catalyst: Cardiolipin synthase (CRLS1)

Linked pathways:
Glycolysis via Dihydroxyacetone phosphate

References:
PMID 16678169, PMID 21173190, PMID 22409430, PMID 18238778, PMID 16460752, PMID 24549054, PMID 7772607, PMID 14702039, PMID 17974005